Polyketide sugar unit biosynthesis - Pseudomonas chlororaphis subsp. piscium
KEGG pathway pchp00523
Organism: Pseudomonas chlororaphis subsp. piscium (Prokaryotes > Bacteria > other Gammaproteobacteria > Pseudomonas)
The steps and any description are KEGG's general ones. This genome's genes are matched to them by orthology.
Only part of this genome's gene assignments is listed here.
Class: Metabolism > Metabolism of terpenoids and polyketides

## dTDP-L-Rha biosynthesis, Glc-1P => dTDP-L-Rha (module M00793, complete in this genome)
Step 1: D-Glucose 1-phosphate => dTDP-glucose. dTTP + D-Glucose 1-phosphate <=> Diphosphate + dTDP-glucose (R02328, EC 2.7.7.24). Catalysed by glucose-1-phosphate thymidylyltransferase: C4K32_0324.
Step 2: dTDP-glucose => dTDP-4-oxo-6-deoxy-D-glucose. dTDP-glucose <=> dTDP-4-oxo-6-deoxy-D-glucose + H2O (R06513, EC 4.2.1.46). Catalysed by dTDP-glucose 4,6-dehydratase: C4K32_0325.
Step 3: dTDP-4-oxo-6-deoxy-D-glucose => dTDP-4-dehydro-beta-L-rhamnose. Reaction R06514.
Step 4: dTDP-4-dehydro-beta-L-rhamnose => dTDP-L-rhamnose. Reaction R02777.

## Modules complete in this genome
  dTDP-L-Rha biosynthesis, Glc-1P => dTDP-L-Rha (M00793)
